PJ (cumbof/muODE): even iso-branched-chain fatty acid biosynthesis
Organism: an organism or community that the file does not name
90 reactions and 14 genes.

1. L-Leucine:2-oxoglutarate aminotransferase (rxn00806_c0), EC 2.6.1.42
   2-Oxoglutarate + L-Leucine <-> L-Glutamate + 4MOP  (cytosol)
   Genes: CP102285_1_1555
   KEGG R01090; MetaNetX MNXR96229

2. L-Valine:2-oxoglutarate aminotransferase (rxn00903_c0), EC 2.6.1.42
   2-Oxoglutarate + L-Valine <-> L-Glutamate + 3-Methyl-2-oxobutanoate  (cytosol)
   Genes: CP102285_1_1555
   KEGG R01214; MetaNetX MNXR96230

3. L-Isoleucine:2-oxoglutarate aminotransferase (rxn01575_c0), EC 2.6.1.42
   2-Oxoglutarate + L-Isoleucine <-> L-Glutamate + 3MOP  (cytosol)
   Genes: CP102285_1_1555
   KEGG R02199; MetaNetX MNXR96228

4. (S)-3-methyl-2-oxopentanoate:NAD+ 2-oxidoreductase (CoA-methylbutanoylating) (rxn02269_c0), EC 1.2.1.25
   NAD + CoA + 3MOP -> CO2 + NADH + 2-Methylbutyryl-CoA  (cytosol)
   Genes: CP102285_1_1450 or CP102285_1_1451
   MetaNetX MNXR102174

5. 3-methyl-2-oxobutanoate:NAD+ oxidoreductase (CoA-mehtylpropanoylating) (rxn00899_c0), EC 1.2.1.25
   NAD + CoA + 3-Methyl-2-oxobutanoate -> CO2 + NADH + Isobutyryl-CoA  (cytosol)
   Genes: CP102285_1_1450 or CP102285_1_1451
   KEGG R01210; MetaNetX MNXR102173

6. 4-methyl-2-oxopentanoate:NAD+ oxidoreductase (CoA-mehtylpropanoylating) (rxn01207_c0), EC 1.2.1.25
   NAD + CoA + 4MOP -> CO2 + NADH + Isovaleryl-CoA  (cytosol)
   Genes: CP102285_1_1450 or CP102285_1_1451
   KEGG R01651; MetaNetX MNXR102172

7. Dodecanoyl-[acyl-carrier protein]:malonyl-CoA C-acyltransferase(decarboxylating, oxoacyl- and enoyl-reducing) (rxn05324_c0), EC 2.3.1.85, 2.3.1.86
   H+ + NADH + (2E)-Dodecenoyl-[acp] -> NAD + Dodecanoyl-ACP  (cytosol)
   Genes: CP102285_1_1356 or CP102285_1_3381 or CP102285_1_3419 or CP102285_1_863
   KEGG R04724; MetaNetX MNXR109080

8. dodecanoyl-[acyl-carrier-protein]:malonyl-[acyl-carrier-protein] C-acyltransferase (decarboxylating) (rxn05345_c0), EC 2.3.1.85, 2.3.1.86
   H+ + Dodecanoyl-ACP + Malonyl-acyl-carrierprotein- -> CO2 + 3-oxotetradecanoyl-acp + ACP  (cytosol)
   Genes: CP102285_1_1356 or CP102285_1_2526 or CP102285_1_2679 or CP102285_1_3289 or CP102285_1_3381 or CP102285_1_3419
   KEGG R04726; MetaNetX MNXR109082

9. (3R)-3-Hydroxytetradecanoyl-[acyl-carrier-protein]:NADP+ oxidoreductase (rxn05342_c0), EC 2.3.1.85, 2.3.1.86
   NADP + HMA <-> H+ + NADPH + 3-oxotetradecanoyl-acp  (cytosol)
   Genes: CP102285_1_1356 or CP102285_1_1955 or CP102285_1_3381 or CP102285_1_3419
   KEGG R04566; MetaNetX MNXR94944

10. Dodecanoyl-[acyl-carrier-protein] hydrolase (rxn06556_c0), EC 3.1.2.21
   H2O + Dodecanoyl-ACP -> H+ + ACP + ddca  (cytosol)
   Genes: CP102285_1_1370 or CP102285_1_3006
   KEGG R04014; MetaNetX MNXR108591

11. (3R)-3-Hydroxybutanoyl-[acyl-carrier-protein] hydro-lyase (rxn05329_c0), EC 4.2.1.59
   (R)-3-Hydroxybutanoyl-[acyl-carrier protein] -> H2O + But-2-enoyl-[acyl-carrier protein]  (cytosol)
   Genes: CP102285_1_353
   KEGG R04428; MetaNetX MNXR94886

12. Butyryl-[acyl-carrier protein]:malonyl-CoA C-acyltransferase(decarboxylating, oxoacyl- and enoyl-reducing) (rxn05322_c0), EC 2.3.1.85, 2.3.1.86
   H+ + NADH + But-2-enoyl-[acyl-carrier protein] -> NAD + Butyryl-ACP  (cytosol)
   Genes: CP102285_1_1356 or CP102285_1_3381 or CP102285_1_3419 or CP102285_1_863
   KEGG R04429; MetaNetX MNXR108883

13. butyryl-[acyl-carrier protein]:malonyl-[acyl-carrier-protein] C-acyltransferase (decarboxylating) (rxn05346_c0), EC 2.3.1.85, 2.3.1.86
   H+ + Butyryl-ACP + Malonyl-acyl-carrierprotein- -> CO2 + 3-Oxohexanoyl-[acp] + ACP  (cytosol)
   Genes: CP102285_1_1356 or CP102285_1_2526 or CP102285_1_2679 or CP102285_1_3289 or CP102285_1_3381 or CP102285_1_3419
   KEGG R04952; MetaNetX MNXR109245

14. (3R)-3-Hydroxyhexanoyl-[acyl-carrier-protein]:NADP+ oxidoreductase (rxn05337_c0), EC 2.3.1.85, 2.3.1.86
   NADP + D-3-Hydroxyhexanoyl-[acp] <-> H+ + NADPH + 3-Oxohexanoyl-[acp]  (cytosol)
   Genes: CP102285_1_1356 or CP102285_1_1955 or CP102285_1_3381 or CP102285_1_3419
   KEGG R04953; MetaNetX MNXR94952

15. Butyryl-[acyl-carrier protein]:malonyl-CoA C-acyltransferase(decarboxylating, oxoacyl- and enoyl-reducing and thioester-hydrolysing) (rxn05353_c0), EC 1.3.1.10, 1.3.1.104, 1.3.1.39
   H+ + NADPH + But-2-enoyl-[acyl-carrier protein] -> NADP + Butyryl-ACP  (cytosol)
   Genes: CP102285_1_863
   KEGG R04430; MetaNetX MNXR108884

16. 3-hydroxyacyl-[acyl-carrier-protein] dehydratase (n-C4:0) (rxn07981_c0), EC 4.2.1.59
   (R)-3-Hydroxyacyl-[acyl-carrier protein] <-> H2O + But-2-enoyl-[acyl-carrier protein]  (cytosol)
   Genes: CP102285_1_353

17. (3R)-3-Hydroxybutanoyl-[acyl-carrier-protein] hydro-lyase (rxn05330_c0), EC 2.3.1.85, 2.3.1.86
   D-3-Hydroxyhexanoyl-[acp] <-> H2O + (2E)-Hexenoyl-[acp]  (cytosol)
   Genes: CP102285_1_1356 or CP102285_1_3381 or CP102285_1_3419 or CP102285_1_353
   KEGG R04954; MetaNetX MNXR94887

18. Hexanoyl-[acyl-carrier protein]:malonyl-CoA C-acyltransferase(decarboxylating, oxoacyl- and enoyl-reducing) (rxn05326_c0), EC 2.3.1.85, 2.3.1.86
   H+ + NADH + (2E)-Hexenoyl-[acp] -> NAD + Hexanoyl-ACP  (cytosol)
   Genes: CP102285_1_1356 or CP102285_1_3381 or CP102285_1_3419 or CP102285_1_863
   KEGG R04955; MetaNetX MNXR109246

19. hexanoyl-[acyl-carrier protein]:malonyl-[acyl-carrier-protein] C-acyltransferase (decarboxylating) (rxn05350_c0), EC 2.3.1.85, 2.3.1.86
   H+ + Hexanoyl-ACP + Malonyl-acyl-carrierprotein- -> CO2 + 3-oxooctanoyl-acp + ACP  (cytosol)
   Genes: CP102285_1_1356 or CP102285_1_2526 or CP102285_1_2679 or CP102285_1_3289 or CP102285_1_3381 or CP102285_1_3419
   KEGG R04957; MetaNetX MNXR109248

20. (3R)-3-Hydroxyoctanoyl-[acyl-carrier-protein]:NADP+ oxidoreductase (rxn05341_c0), EC 2.3.1.85, 2.3.1.86
   NADP + (R)-3-Hydroxyoctanoyl-[acyl-carrier protein] <-> H+ + NADPH + 3-oxooctanoyl-acp  (cytosol)
   Genes: CP102285_1_1356 or CP102285_1_1955 or CP102285_1_3381 or CP102285_1_3419
   KEGG R04536; MetaNetX MNXR94953

21. Hexanoyl-[acyl-carrier protein]:oxoacyl- and enoyl-reducing and thioester-hydrolysing) (rxn05357_c0), EC 2.3.1.85, 2.3.1.86
   H+ + NADPH + (2E)-Hexenoyl-[acp] -> NADP + Hexanoyl-ACP  (cytosol)
   Genes: CP102285_1_1356 or CP102285_1_3381 or CP102285_1_3419 or CP102285_1_863
   KEGG R04956; MetaNetX MNXR109247

22. (3R)-3-Hydroxypalmitoyl-[acyl-carrier-protein] hydro-lyase (rxn05332_c0), EC 2.3.1.85, 2.3.1.86
   R-3-hydroxypalmitoyl-acyl-carrierprotein- <-> H2O + (2E)-Hexadecenoyl-[acp]  (cytosol)
   Genes: CP102285_1_1356 or CP102285_1_3381 or CP102285_1_3419 or CP102285_1_353
   KEGG R04544; MetaNetX MNXR94881

23. Hexadecanoyl-[acyl-carrier protein]:malonyl-CoA C-acyltransferase(decarboxylating, oxoacyl- and enoyl-reducing) (rxn05328_c0), EC 2.3.1.85, 2.3.1.86
   H+ + NADH + (2E)-Hexadecenoyl-[acp] -> NAD + hexadecanoyl-acp  (cytosol)
   Genes: CP102285_1_1356 or CP102285_1_3381 or CP102285_1_3419 or CP102285_1_863
   KEGG R04969; MetaNetX MNXR109258

24. Hexadecanoyl-[acyl-carrier protein:malonyl-CoA C-acyltransferase(decarboxylating, oxoacyl- and enoyl-reducing and thioester-hydrolysing) (rxn05354_c0), EC 2.3.1.85, 2.3.1.86
   H+ + NADPH + (2E)-Hexadecenoyl-[acp] -> NADP + hexadecanoyl-acp  (cytosol)
   Genes: CP102285_1_1356 or CP102285_1_3381 or CP102285_1_3419 or CP102285_1_863
   KEGG R04970; MetaNetX MNXR109259

25. trans hexadecenoyl-[acp] reductase (rxn08392_c0), EC 1.3.1.9
   H+ + NADH + (2E)-Hexadecenoyl-[acp] -> NAD + Palmitoyl-ACP  (cytosol)
   Genes: CP102285_1_863

26. trans hexadecenoyl-[acp] reductase (NADPH, B-specific) (rxn08393_c0), EC 1.3.1.10, 1.3.1.104, 1.3.1.39
   H+ + NADPH + (2E)-Hexadecenoyl-[acp] <-> NADP + Palmitoyl-ACP  (cytosol)
   Genes: CP102285_1_863

27. (3R)-3-Hydroxybutanoyl-[acyl-carrier-protein] hydro-lyase (rxn05334_c0), EC 2.3.1.85, 2.3.1.86
   (R)-3-Hydroxyoctanoyl-[acyl-carrier protein] -> H2O + (2E)-Octenoyl-[acp]  (cytosol)
   Genes: CP102285_1_1356 or CP102285_1_3381 or CP102285_1_3419 or CP102285_1_353
   KEGG R04537; MetaNetX MNXR94888

28. Octanoyl-[acyl-carrier protein]:malonyl-CoA C-acyltransferase(decarboxylating, oxoacyl- and enoyl-reducing) (rxn05325_c0), EC 2.3.1.85, 2.3.1.86
   H+ + NADH + (2E)-Octenoyl-[acp] -> NAD + Octanoyl-ACP  (cytosol)
   Genes: CP102285_1_1356 or CP102285_1_3381 or CP102285_1_3419 or CP102285_1_863
   KEGG R04958; MetaNetX MNXR109249

29. Octanoyl-[acyl-carrier protein]:malonyl-[acyl-carrier-protein] C-acyltransferase (decarboxylating) (rxn05343_c0), EC 2.3.1.85, 2.3.1.86
   H+ + Octanoyl-ACP + Malonyl-acyl-carrierprotein- -> CO2 + 3-oxodecanoyl-acp + ACP  (cytosol)
   Genes: CP102285_1_1356 or CP102285_1_2526 or CP102285_1_2679 or CP102285_1_3289 or CP102285_1_3381 or CP102285_1_3419
   KEGG R04960; MetaNetX MNXR109251

30. (3R)-3-Hydroxydecanoyl-[acyl-carrier-protein]:NADP+ oxidoreductase (rxn05338_c0), EC 2.3.1.85, 2.3.1.86
   H+ + NADPH + 3-oxodecanoyl-acp -> NADP + (R)-3-Hydroxydecanoyl-[acyl-carrier protein]  (cytosol)
   Genes: CP102285_1_1356 or CP102285_1_1955 or CP102285_1_3381 or CP102285_1_3419
   KEGG R04534; MetaNetX MNXR94941

31. (3R)-3-Hydroxybutanoyl-[acyl-carrier-protein] hydro-lyase (rxn05333_c0), EC 2.3.1.85, 2.3.1.86
   (R)-3-Hydroxydecanoyl-[acyl-carrier protein] <-> H2O + (2E)-Decenoyl-[acp]  (cytosol)
   Genes: CP102285_1_1356 or CP102285_1_3381 or CP102285_1_3419 or CP102285_1_353
   KEGG R04535; MetaNetX MNXR94876

32. Decanoyl-[acyl-carrier protein]:malonyl-CoA C-acyltransferase(decarboxylating, oxoacyl- and enoyl-reducing) (rxn05327_c0), EC 2.3.1.85, 2.3.1.86
   H+ + NADH + (2E)-Decenoyl-[acp] -> NAD + Decanoyl-ACP  (cytosol)
   Genes: CP102285_1_1356 or CP102285_1_3381 or CP102285_1_3419 or CP102285_1_863
   KEGG R04961; MetaNetX MNXR109252

33. Decanoyl-[acyl-carrier protein]:malonyl-[acyl-carrier-protein] C-acyltransferase (decarboxylating) (rxn05348_c0), EC 2.3.1.85, 2.3.1.86
   H+ + Decanoyl-ACP + Malonyl-acyl-carrierprotein- -> CO2 + 3-oxododecanoyl-acp + ACP  (cytosol)
   Genes: CP102285_1_1356 or CP102285_1_2526 or CP102285_1_2679 or CP102285_1_3289 or CP102285_1_3381 or CP102285_1_3419
   KEGG R04963; MetaNetX MNXR109254

34. (3R)-3-Hydroxydodecanoyl-[acyl-carrier-protein]:NADP+ oxidoreductase (rxn05340_c0), EC 2.3.1.85, 2.3.1.86
   NADP + D-3-Hydroxydodecanoyl-[acp] <-> H+ + NADPH + 3-oxododecanoyl-acp  (cytosol)
   Genes: CP102285_1_1356 or CP102285_1_1955 or CP102285_1_3381 or CP102285_1_3419
   KEGG R04964; MetaNetX MNXR94942

35. fatty-acyl-ACP hydrolase (rxn08433_c0), EC 3.1.2.14
   H2O + Decanoyl-ACP -> H+ + ACP + Decanoate  (cytosol)
   KEGG R08158; MetaNetX MNXR111735

36. Decanoyl-[acyl-carrier protein]:malonyl-CoA C-acyltransferase(decarboxylating, oxoacyl- and enoyl-reducing and thioester-hydrolysing) (rxn05356_c0), EC 2.3.1.85, 2.3.1.86
   H+ + NADPH + (2E)-Decenoyl-[acp] -> NADP + Decanoyl-ACP  (cytosol)
   Genes: CP102285_1_1356 or CP102285_1_3381 or CP102285_1_3419 or CP102285_1_863
   KEGG R04962; MetaNetX MNXR109253

37. fatty-acyl-ACP hydrolase (rxn08438_c0), EC 3.1.2.14
   H2O + Octanoyl-ACP -> H+ + ACP + octanoate  (cytosol)
   KEGG R08157; MetaNetX MNXR111734

38. Octanoyl-[acyl-carrier protein]:malonyl-CoA C-acyltransferase(decarboxylating, oxoacyl- and enoyl-reducing and thioester-hydrolysing) (rxn05352_c0), EC 2.3.1.85, 2.3.1.86
   H+ + NADPH + (2E)-Octenoyl-[acp] -> NADP + Octanoyl-ACP  (cytosol)
   Genes: CP102285_1_1356 or CP102285_1_3381 or CP102285_1_3419 or CP102285_1_863
   KEGG R04959; MetaNetX MNXR109250

39. (3R)-3-Hydroxypalmitoyl-[acyl-carrier-protein] hydro-lyase (rxn05335_c0), EC 2.3.1.85, 2.3.1.86
   HMA <-> H2O + (2E)-Tetradecenoyl-[acp]  (cytosol)
   Genes: CP102285_1_1356 or CP102285_1_3381 or CP102285_1_3419 or CP102285_1_353
   KEGG R04568; MetaNetX MNXR94879

40. Tetradecanoyl-[acyl-carrier protein]:malonyl-CoA C-acyltransferase(decarboxylating, oxoacyl- and enoyl-reducing) (rxn05323_c0), EC 2.3.1.85, 2.3.1.86
   H+ + NADH + (2E)-Tetradecenoyl-[acp] -> NAD + Myristoyl-ACP  (cytosol)
   Genes: CP102285_1_1356 or CP102285_1_3381 or CP102285_1_3419 or CP102285_1_863
   KEGG R04966; MetaNetX MNXR109255

41. Tetradecanoyl-[acyl-carrier protein]:malonyl-[acyl-carrier-protein] C-acyltransferase (decarboxylating) (rxn05344_c0), EC 2.3.1.85, 2.3.1.86
   H+ + Myristoyl-ACP + Malonyl-acyl-carrierprotein- -> CO2 + 3-oxohexadecanoyl-acp + ACP  (cytosol)
   Genes: CP102285_1_1356 or CP102285_1_2526 or CP102285_1_2679 or CP102285_1_3289 or CP102285_1_3381 or CP102285_1_3419
   KEGG R04968; MetaNetX MNXR109257

42. (3R)-3-Hydroxypalmitoyl-[acyl-carrier-protein]:NADP+ oxidoreductase (rxn05336_c0), EC 2.3.1.85, 2.3.1.86
   NADP + R-3-hydroxypalmitoyl-acyl-carrierprotein- <-> H+ + NADPH + 3-oxohexadecanoyl-acp  (cytosol)
   Genes: CP102285_1_1356 or CP102285_1_1955 or CP102285_1_3381 or CP102285_1_3419
   KEGG R04543; MetaNetX MNXR94946

43. fatty-acyl-ACP hydrolase (rxn08434_c0), EC 3.1.2.14
   H2O + Myristoyl-ACP -> H+ + ACP + Myristic acid  (cytosol)
   KEGG R08159; MetaNetX MNXR111736

44. Tetradecanoyl-[acyl-carrier protein]:malonyl-CoA C-acyltransferase(decarboxylating, oxoacyl- and enoyl-reducing and thioester-hydrolysing) (rxn05351_c0), EC 2.3.1.85, 2.3.1.86
   H+ + NADPH + (2E)-Tetradecenoyl-[acp] -> NADP + Myristoyl-ACP  (cytosol)
   Genes: CP102285_1_1356 or CP102285_1_3381 or CP102285_1_3419 or CP102285_1_863
   KEGG R04967; MetaNetX MNXR109256

45. (3R)-3-Hydroxybutanoyl-[acyl-carrier protein]:NADP+ oxidoreductase (rxn05339_c0), EC 2.3.1.85, 2.3.1.86
   NADP + (R)-3-Hydroxybutanoyl-[acyl-carrier protein] <-> H+ + NADPH + Acetoacetyl-ACP  (cytosol)
   Genes: CP102285_1_1356 or CP102285_1_1955 or CP102285_1_3381 or CP102285_1_3419
   KEGG R04533; MetaNetX MNXR94951

46. Acyl-[acyl-carrier-protein]:malonyl-[acyl-carrier-protein] C-acyltransferase (decarboxylating) (rxn05347_c0), EC 2.3.1.85, 2.3.1.86
   H+ + Malonyl-acyl-carrierprotein- + Acetyl-ACP -> CO2 + Acetoacetyl-ACP + ACP  (cytosol)
   Genes: CP102285_1_1356 or CP102285_1_2526 or CP102285_1_2679 or CP102285_1_3289 or CP102285_1_3381 or CP102285_1_3419
   KEGG R04355; MetaNetX MNXR100912

47. Dodecanoyl-[acyl-carrier protein]: malonyl-CoA C-acyltransferase(decarboxylating, oxoacyl- and enoyl-reducing and thioester-hydrolysing) (rxn05355_c0), EC 2.3.1.85, 2.3.1.86
   H+ + NADPH + (2E)-Dodecenoyl-[acp] -> NADP + Dodecanoyl-ACP  (cytosol)
   Genes: CP102285_1_1356 or CP102285_1_3381 or CP102285_1_3419 or CP102285_1_863
   KEGG R04725; MetaNetX MNXR109081

48. 4-methyl-3-oxo-hexanoyl-ACP:NADP+ oxidoreductase (rxn05360_c0), EC 1.1.1.100
   H+ + NADPH + 4-methyl-3-oxo-hexanoyl-ACP <-> NADP + 4-methyl-3-hydroxy-hexanoyl-ACP  (cytosol)
   Genes: CP102285_1_1955

49. 6-methyl-3-oxo-octanoyl-ACP:NADP+ oxidoreductase (rxn05364_c0), EC 1.1.1.100
   H+ + NADPH + 6-methyl-3-oxo-octanoyl-ACP <-> NADP + 6-methyl-3-hydroxy-octanoyl-ACP  (cytosol)
   Genes: CP102285_1_1955

50. 8-methyl-3-oxo-decanoyl-ACP:NADP+ oxidoreductase (rxn05368_c0), EC 1.1.1.100
   H+ + NADPH + 8-methyl-3-oxo-decanoyl-ACP <-> NADP + 8-methyl-3-hydroxy-decanoyl-ACP  (cytosol)
   Genes: CP102285_1_1955

51. 10-methyl-3-oxo-dodecanoyl-ACP:NADP+ oxidoreductase (rxn05372_c0), EC 1.1.1.100
   H+ + NADPH + 10-methyl-3-oxo-dodecanoyl-ACP <-> NADP + 10-methyl-3-hydroxy-dodecanoyl-ACP  (cytosol)
   Genes: CP102285_1_1955

52. 12-methyl-3-oxo-tetra-decanoyl-ACP:NADP+ oxidoreductase (rxn05376_c0), EC 1.1.1.100
   H+ + NADPH + 12-methyl-3-oxo-tetra-decanoyl-ACP <-> NADP + 12-methyl-3-hydroxy-tetra-decanoyl-ACP  (cytosol)
   Genes: CP102285_1_1955

53. 14-methyl-3-oxo-hexa-decanoyl-ACP:NADP+ oxidoreductase (rxn05380_c0), EC 1.1.1.100
   H+ + NADPH + 14-methyl-3-oxo-hexa-decanoyl-ACP <-> NADP + 14-methyl-3-hydroxy-hexa-decanoyl-ACP  (cytosol)
   Genes: CP102285_1_1955

54. 5-methyl-3-oxo-hexanoyl-ACP:NADP+ oxidoreductase (rxn05385_c0), EC 1.1.1.100
   H+ + NADPH + 5-methyl-3-oxo-hexanoyl-ACP <-> NADP + 5-methyl-3-hydroxy-hexanoyl-ACP  (cytosol)
   Genes: CP102285_1_1955

55. 7-methyl-3-oxo-octanoyl-ACP:NADP+ oxidoreductase (rxn05389_c0), EC 1.1.1.100
   H+ + NADPH + 7-methyl-3-oxo-octanoyl-ACP <-> NADP + 7-methyl-3-hydroxy-octanoyl-ACP  (cytosol)
   Genes: CP102285_1_1955

56. 9-methyl-3-oxo-decanoyl-ACP:NADP+ oxidoreductase (rxn05393_c0), EC 1.1.1.100
   H+ + NADPH + 9-methyl-3-oxo-decanoyl-ACP <-> NADP + 9-methyl-3-hydroxy-decanoyl-ACP  (cytosol)
   Genes: CP102285_1_1955

57. 11-methyl-3-oxo-dodecanoyl-ACP:NADP+ oxidoreductase (rxn05397_c0), EC 1.1.1.100
   H+ + NADPH + 11-methyl-3-oxo-dodecanoyl-ACP <-> NADP + 11-methyl-3-hydroxy-dodecanoyl-ACP  (cytosol)
   Genes: CP102285_1_1955

58. 13-methyl-3-oxo-tetra-decanoyl-ACP:NADP+ oxidoreductase (rxn05401_c0), EC 1.1.1.100
   H+ + NADPH + 13-methyl-3-oxo-tetra-decanoyl-ACP <-> NADP + 13-methyl-3-hydroxy-tetra-decanoyl-ACP  (cytosol)
   Genes: CP102285_1_1955

59. 15-methyl-3-oxo-hexa-decanoyl-ACP:NADP+ oxidoreductase (rxn05405_c0), EC 1.1.1.100
   H+ + NADPH + 15-methyl-3-oxo-hexa-decanoyl-ACP <-> NADP + 15-methyl-3-hydroxy-hexa-decanoyl-ACP  (cytosol)
   Genes: CP102285_1_1955

60. 4-methyl-3-oxo-pentanoyl-ACP:NADP+ oxidoreductase (rxn05410_c0), EC 1.1.1.100
   H+ + NADPH + 4-methyl-3-oxo-pentanoyl-ACP <-> NADP + 4-methyl-3-hydroxy-pentanoyl-ACP  (cytosol)
   Genes: CP102285_1_1955

61. 6-methyl-3-oxo-heptanoyl-ACP:NADP+ oxidoreductase (rxn05414_c0), EC 1.1.1.100
   H+ + NADPH + 6-methyl-3-oxo-heptanoyl-ACP <-> NADP + 6-methyl-3-hydroxy-heptanoyl-ACP  (cytosol)
   Genes: CP102285_1_1955

62. 8-methyl-3-oxo-nonanoyl-ACP:NADP+ oxidoreductase (rxn05418_c0), EC 1.1.1.100
   H+ + NADPH + 8-methyl-3-oxo-nonanoyl-ACP <-> NADP + 8-methyl-3-hydroxy-nonanoyl-ACP  (cytosol)
   Genes: CP102285_1_1955

63. 10-methyl-3-oxo-undecanoyl-ACP:NADP+ oxidoreductase (rxn05422_c0), EC 1.1.1.100
   H+ + NADPH + 10-methyl-3-oxo-undecanoyl-ACP <-> NADP + 10-methyl-3-hydroxy-undecanoyl-ACP  (cytosol)
   Genes: CP102285_1_1955

64. 12-methyl-3-oxo-tridecanoyl-ACP:NADP+ oxidoreductase (rxn05426_c0), EC 1.1.1.100
   H+ + NADPH + 12-methyl-3-oxo-tridecanoyl-ACP <-> NADP + 12-methyl-3-hydroxy-tridecanoyl-ACP  (cytosol)
   Genes: CP102285_1_1955

65. 14-methyl-3-oxo-pentadecanoyl-ACP:NADP+ oxidoreductase (rxn05430_c0), EC 1.1.1.100
   H+ + NADPH + 14-methyl-3-oxo-pentadecanoyl-ACP <-> NADP + 14-methyl-3-hydroxy-pentadecanoyl-ACP  (cytosol)
   Genes: CP102285_1_1955

66. 3-Hydroxyoctodecanoyl-ACP:NADP+ oxidoreductase (rxn05461_c0), EC 1.1.1.100
   H+ + NADPH + 3-Oxooctodecanoyl-ACP <-> NADP + 3-Hydroxyoctodecanoyl-ACP  (cytosol)
   Genes: CP102285_1_1955

67. acyl-[acyl-carrier-protein]:NAD+ oxidoreductase (rxn05994_c0), EC 1.3.1.9
   H+ + NADH + trans-2,3-Dehydroacyl-[acyl-carrier protein] -> NAD + Acyl-[acyl-carrier protein]  (cytosol)
   Genes: CP102285_1_863
   KEGG R01403; MetaNetX MNXR106970

68. Acyl-[acyl-carrier protein]:NADP+ oxidoreductase (A-specific) (rxn05995_c0), EC 1.3.1.10, 1.3.1.104, 1.3.1.39
   H+ + NADPH + trans-2,3-Dehydroacyl-[acyl-carrier protein] -> NADP + Acyl-[acyl-carrier protein]  (cytosol)
   Genes: CP102285_1_863
   KEGG R01404; MetaNetX MNXR106971

69. (3R)-3-Hydroxypalmitoyl-[acyl-carrier protein] hydro-lyase (rxn06698_c0), EC 4.2.1.59
   R-3-hydroxypalmitoyl-acyl-carrierprotein- <-> H2O + 2-Hexadecenoyl-[acyl-carrier protein]  (cytosol)
   Genes: CP102285_1_353

70. rxn07579 (rxn07579_c0), EC 1.3.1.9
   H+ + NADH + (2E)-Octadecenoyl-[acp] -> NAD + Stearoyl-[acyl-carrier protein]  (cytosol)
   Genes: CP102285_1_863
   KEGG R07765; MetaNetX MNXR111353

71. RXN-9548 (rxn34724_c0), EC 3.1.2.14
   H2O + Stearoyl-[acyl-carrier protein] -> H+ + ACP + ocdca  (cytosol)

72. 3-oxoacyl-[acyl-carrier-protein] reductase (n-C12:1) (rxn07987_c0), EC 1.1.1.100
   H+ + NADPH + 3-oxo-cis-dodec-5-enoyl-[acyl-carrier protein] <-> NADP + (R)-3-hydroxy-cis-dodec-5-enoyl-[acyl-carrier protein]  (cytosol)
   Genes: CP102285_1_1955

73. 3-hydroxyacyl-[acyl-carrier-protein] dehydratase (n-C12:1) (rxn07976_c0), EC 4.2.1.59
   (R)-3-hydroxy-cis-dodec-5-enoyl-[acyl-carrier protein] -> H2O + trans-3-cis-5-dodecenoyl-[acyl-carrier protein]  (cytosol)
   Genes: CP102285_1_353

74. enoyl-[acyl-carrier-protein] reductase (NADH) (n-C12:1) (rxn08386_c0), EC 1.3.1.9
   H+ + NADH + trans-3-cis-5-dodecenoyl-[acyl-carrier protein] <-> NAD + cis-dodec-5-enoyl-[acyl-carrier protein]  (cytosol)
   Genes: CP102285_1_863

75. enoyl-[acyl-carrier-protein] reductase (NADPH) (n-C12:1) (rxn08387_c0), EC 1.3.1.10, 1.3.1.104, 1.3.1.39
   H+ + NADPH + trans-3-cis-5-dodecenoyl-[acyl-carrier protein] <-> NADP + cis-dodec-5-enoyl-[acyl-carrier protein]  (cytosol)
   Genes: CP102285_1_863

76. 3-oxoacyl-[acyl-carrier-protein] reductase (n-C14:1) (rxn07989_c0), EC 1.1.1.100
   H+ + NADPH + 3-oxo-cis-myristol-7-eoyl-[acyl-carrier protein] <-> NADP + (R)-3-hydroxy-cis-myristol-7-eoyl-[acyl-carrier protein]  (cytosol)
   Genes: CP102285_1_1955

77. 3-hydroxyacyl-[acyl-carrier-protein] dehydratase (n-C14:1) (rxn07977_c0), EC 4.2.1.59
   (R)-3-hydroxy-cis-myristol-7-eoyl-[acyl-carrier protein] -> H2O + trans-3-cis-7-myristoleoyl-[acyl-carrier protein]  (cytosol)
   Genes: CP102285_1_353

78. enoyl-[acyl-carrier-protein] reductase (NADH) (n-C14:1) (rxn08390_c0), EC 1.3.1.9
   H+ + NADH + trans-3-cis-7-myristoleoyl-[acyl-carrier protein] <-> NAD + Tetradecenoyl-ACP  (cytosol)
   Genes: CP102285_1_863

79. enoyl-[acyl-carrier-protein] reductase (NADPH) (n-C14:1) (rxn08391_c0), EC 1.3.1.10, 1.3.1.104, 1.3.1.39
   H+ + NADPH + trans-3-cis-7-myristoleoyl-[acyl-carrier protein] <-> NADP + Tetradecenoyl-ACP  (cytosol)
   Genes: CP102285_1_863

80. 3-oxoacyl-[acyl-carrier-protein] reductase (n-C16:1) (rxn07991_c0), EC 1.1.1.100
   H+ + NADPH + 3-oxo-cis-palm-9-eoyl-[acyl-carrier protein] <-> NADP + (R)-3-hydroxy-cis-palm-9-eoyl-[acyl-carrier protein]  (cytosol)
   Genes: CP102285_1_1955

81. 3-hydroxyacyl-[acyl-carrier-protein] dehydratase (n-C16:1) (rxn07978_c0), EC 4.2.1.59
   (R)-3-hydroxy-cis-palm-9-eoyl-[acyl-carrier protein] -> H2O + trans-3-cis-9-palmitoleoyl-[acyl-carrier protein]  (cytosol)
   Genes: CP102285_1_353

82. enoyl-[acyl-carrier-protein] reductase (NADH) (n-C16:1) (rxn08394_c0), EC 1.3.1.9
   H+ + NADH + trans-3-cis-9-palmitoleoyl-[acyl-carrier protein] <-> NAD + Hexadecenoyl-ACP  (cytosol)
   Genes: CP102285_1_863

83. enoyl-[acyl-carrier-protein] reductase (NADPH) (n-C16:1) (rxn08395_c0), EC 1.3.1.10, 1.3.1.104, 1.3.1.39
   H+ + NADPH + trans-3-cis-9-palmitoleoyl-[acyl-carrier protein] <-> NADP + Hexadecenoyl-ACP  (cytosol)
   Genes: CP102285_1_863

84. 3-oxoacyl-[acyl-carrier-protein] reductase (n-C18:0) (rxn07992_c0), EC 1.1.1.100
   H+ + NADPH + 3-Oxooctadecanoyl-[acyl-carrier protein] <-> NADP + R-3-Hydroxyoctadecanoyl-acyl-carrierprotein-  (cytosol)
   Genes: CP102285_1_1955

85. 3-hydroxyacyl-[acyl-carrier-protein] dehydratase (n-C18:0) (rxn07979_c0), EC 4.2.1.59
   R-3-Hydroxyoctadecanoyl-acyl-carrierprotein- -> H2O + trans-octadec-2-enoyl-[acyl-carrier protein]  (cytosol)
   Genes: CP102285_1_353
   KEGG R07764; MetaNetX MNXR94883

86. 3-oxoacyl-[acyl-carrier-protein] reductase (n-C18:1) (rxn07993_c0), EC 1.1.1.100
   H+ + NADPH + 3-oxo-cis-vacc-11-enoyl-[acyl-carrier protein] <-> NADP + (R)-3-hydroxy-cis-vacc-11-enoyl-[acyl-carrier protein]  (cytosol)
   Genes: CP102285_1_1955

87. 3-hydroxyacyl-[acyl-carrier-protein] dehydratase (n-C18:1) (rxn07980_c0), EC 4.2.1.59
   (R)-3-hydroxy-cis-vacc-11-enoyl-[acyl-carrier protein] -> H2O + trans-3-cis-11-vacceoyl-[acyl-carrier protein]  (cytosol)
   Genes: CP102285_1_353

88. enoyl-[acyl-carrier-protein] reductase (NADH) (n-C18:1) (rxn08398_c0), EC 1.3.1.9
   H+ + NADH + trans-3-cis-11-vacceoyl-[acyl-carrier protein] <-> NAD + Octadecenoyl-ACP  (cytosol)
   Genes: CP102285_1_863

89. enoyl-[acyl-carrier-protein] reductase (NADPH) (n-C18:1) (rxn08399_c0), EC 1.3.1.10, 1.3.1.104, 1.3.1.39
   H+ + NADPH + trans-3-cis-11-vacceoyl-[acyl-carrier protein] <-> NADP + Octadecenoyl-ACP  (cytosol)
   Genes: CP102285_1_863

90. fatty-acyl-ACP hydrolase (rxn09456_c0), EC 3.1.2.14
   H2O + Octadecanoyl-ACP -> H+ + ACP + ocdca  (cytosol)

Genes: CP102285_1_1555, CP102285_1_1450, CP102285_1_1451, CP102285_1_1356, CP102285_1_3381, CP102285_1_3419, CP102285_1_863, CP102285_1_353, CP102285_1_1955, CP102285_1_2526, CP102285_1_2679, CP102285_1_3289, CP102285_1_1370, CP102285_1_3006